Transport of unknown mechanism in an organism or community that the file does not name
Subsystem of draft (petemeng/metagenomics-best-practices), a genome-scale metabolic model of an organism or community that the file does not name. It holds 2 reactions.
The model file names no subsystems; reactions are grouped by the subsystem or pathway that their identifiers have in BiGG, VMH, KEGG or MetaCyc, so a group may be only a fragment of its pathway.

Boundary reactions, cytosol, both ways: Biotin.

Boundary reactions, extracellular space, leaves the system: Hydroxylamine.